# Exopolysaccharide biosynthesis - Erythrobacter sp. 3-20A1M
KEGG pathway eryz00543
Organism: Erythrobacter sp. 3-20A1M (Prokaryotes > Bacteria > Alphaproteobacteria > Erythrobacter)
Derived from the reference map by orthology, which does not show that the pathway is active here.
Only part of this genome's gene assignments is listed here.
Class: Metabolism > Glycan biosynthesis and metabolism

Genes:
- F7D01_02145: serine acetyltransferase [K00640; EC 2.3.1.30]
